De Novo Triacylglycerol Biosynthesis TG(10:0/i-16:0/21:0) (SMP0158905)

Organism: Bos taurus
Category: Metabolite Pathway / Metabolic
Propagated by homology from SMP0032187

Reactions among these elements
1. Dihydroxyacetone phosphate + NADH => Glycerol 3-phosphate + NAD; catalyst: Glycerol-3-phosphate dehydrogenase [NAD(+)], cytoplasmic (GPD1)
2. Decanoyl-CoA + Glycerol 3-phosphate => Coenzyme A + LysoPA(10:0/0:0); catalyst: Glycerol-3-phosphate acyltransferase (GNPAT), glycerol-3-phosphate acyltransferase
3. LysoPA(10:0/0:0) + Isohexadecanoyl-CoA => Coenzyme A + PA(10:0/i-16:0); catalyst: 1-Acyl-sn-glycerol-3-phosphate acyltransferase (AGPAT1)
4. PA(10:0/i-16:0) + Water => DG(10:0/i-16:0/0:0) + Phosphate; catalyst: Phosphatidate phosphatase
5. DG(10:0/i-16:0/0:0) + Heneicosanoyl-CoA => TG(10:0/i-16:0/21:0) + Coenzyme A; catalyst: Diacylglycerol O-acyltransferase

Proteins
Glycerol-3-phosphate dehydrogenase [NAD(+)], cytoplasmic (GPD1, Q5EA88)

Metabolites
Coenzyme A; Decanoyl-CoA; DG(10:0/i-16:0/0:0); Dihydroxyacetone phosphate; Glycerol 3-phosphate; Heneicosanoyl-CoA; Hydrogen Ion; Isohexadecanoyl-CoA; LysoPA(10:0/0:0); NAD; NADH; PA(10:0/i-16:0); Phosphate; TG(10:0/i-16:0/21:0); Water

Summary
A triglyceride (TG, triacylglycerol, TAG, or triacylglyceride) is an ester derived from glycerol and three fatty acids. Triglycerides are the main constituents of body fat in humans and other animals, as well as vegetable fat. They are also present in the blood to enable the bidirectional transference of adipose fat and blood glucose from the liver, and are a major component of human skin oils. (Wikipedia) De novo biosynthesis of triglycerides is also known as the phosphatidic acid pathway, and it is mainly associated with the liver and adipose tissue. All membrane-localized enzymes are coloured dark green in the image. First, dihydroxyacetone phosphate (or glycerone phosphate) from glycolysis is used by the cytosolic enzyme glycerol-3-phosphate dehydrogenase [NAD(+)] to synthesize sn-glycerol 3-phosphate. Second, the mitochondrial outer membrane enzyme glycerol-3-phosphate acyltransferase esterifies an acyl-group to the sn-1 position of sn-glycerol 3-phosphate to form 1-acyl-sn-glycerol 3-phosphate (lysophosphatidic acid or LPA). The next three steps are localized to the endoplasmic reticulum membrane. The enzyme 1-acyl-sn-glycerol-3-phosphate acyltransferase converts LPA into phosphatidic acid (1,2-diacyl-sn-glycerol 3-phosphate) by esterifying an acyl-group to the sn-2 position of the glycerol backbone. Next, magnesium-dependent phosphatidate phosphatase catalyzes the conversion of phosphatidic acid into diacylglycerol. Last, the enzyme diacylglycerol O-acyltransferase synthesizes triacylglycerol from diacylglycerol and a fatty acyl-CoA.

References
PMID 16305752, PMID 16276094, PMID 11860120, PMID 19393038, PMID 11827942, PMID 12077321